Glycine, serine and threonine metabolism in an organism or community that the file does not name
Subsystem of Model Exported from COBRA Toolbox (emilpaulitz/PCM), a genome-scale metabolic model of an organism or community that the file does not name. It holds 47 reactions and 25 genes.

1. ATP:L-aspartate 4-phosphotransferase, EC 2.7.2.4
   Adenosine 5-triphosphate + Aspartate -> Adenosine 5-diphosphate + Aspartyl-4-phosphate  (chloroplast)
   Genes: ATws_4_1G38020

2. L-Aspartate-4-semialdehyde:NADP+ oxidoreductase (phosphorylating) (reversible), EC 1.2.1.11
   NADPH + H+, proton + Aspartyl-4-phosphate -> NADP+ + Orthophosphate + Aspartate 4-semialdehyde  (chloroplast)

3. L-Homoserine:NAD+ oxidoreductase (reversible), EC 1.1.1.3
   NADH + H+, proton + Aspartate 4-semialdehyde -> Homoserine + NAD+  (chloroplast)
   Genes: ATws_4_1G38020

4. H-Ser kinase, EC 2.7.1.39
   Adenosine 5-triphosphate + Homoserine -> Adenosine 5-diphosphate + H+, proton + O-Phosphohomoserine  (chloroplast)
   Genes: ATws_4_2G17400

5. L-serine:pyruvate aminotransferase
   Pyruvate + H+, proton + Serine -> L-Alanine + Hydroxypyruvate  (chloroplast)
   Note: Evidence and GPR from Uniprot or BRENDA

6. L-serine:pyruvate aminotransferase (reversible)
   L-Alanine + Hydroxypyruvate -> Pyruvate + H+, proton + Serine  (chloroplast)
   Note: Evidence and GPR from Uniprot or BRENDA

7. 3-Phospho-D-glycerate:NAD+ 2-oxidoreductase (reversible), EC 1.1.1.95
   NADH + H+, proton + 3-Phosphohydroxypyruvate -> 3-Phosphoglycerate + NAD+  (chloroplast)
   Genes: ATws_4_1G26530

8. 3-Phospho-D-glycerate:NAD+ 2-oxidoreductase, EC 1.1.1.95
   3-Phosphoglycerate + NAD+ -> NADH + H+, proton + 3-Phosphohydroxypyruvate  (chloroplast)
   Genes: ATws_4_1G26530

9. 3-Phospho-D-glycerate:NAD+ 2-oxidoreductase (reversible), EC 1.1.1.95
   NADH + H+, proton + 3-Phosphohydroxypyruvate -> 3-Phosphoglycerate + NAD+  (chloroplast)
   Genes: ATws_4_3G28620

10. 3-Phospho-D-glycerate:NAD+ 2-oxidoreductase, EC 1.1.1.95
   3-Phosphoglycerate + NAD+ -> NADH + H+, proton + 3-Phosphohydroxypyruvate  (chloroplast)
   Genes: ATws_4_3G28620

11. 3-Phospho-D-glycerate:NAD+ 2-oxidoreductase (reversible), EC 1.1.1.95
   NADH + H+, proton + 3-Phosphohydroxypyruvate -> 3-Phosphoglycerate + NAD+  (chloroplast)
   Genes: ATws_4_4G41490

12. 3-Phospho-D-glycerate:NAD+ 2-oxidoreductase, EC 1.1.1.95
   3-Phosphoglycerate + NAD+ -> NADH + H+, proton + 3-Phosphohydroxypyruvate  (chloroplast)
   Genes: ATws_4_4G41490

13. L-Homoserine:NAD+ oxidoreductase (reversible), EC 1.1.1.3
   NADH + H+, proton + Aspartate 4-semialdehyde -> Homoserine + NAD+  (chloroplast)
   Genes: ATws_4_4G27160

14. L-Homoserine:NAD+ oxidoreductase, EC 1.1.1.3
   Homoserine + NAD+ -> NADH + H+, proton + Aspartate 4-semialdehyde  (chloroplast)
   Genes: ATws_4_1G38020

15. L-homoserine:NADP+ oxidoreductase (reversible), EC 1.1.1.3
   NADPH + H+, proton + Aspartate 4-semialdehyde -> NADP+ + Homoserine  (chloroplast)
   Genes: ATws_4_1G38020

16. L-Homoserine:NAD+ oxidoreductase, EC 1.1.1.3
   Homoserine + NAD+ -> NADH + H+, proton + Aspartate 4-semialdehyde  (chloroplast)
   Genes: ATws_4_4G27160

17. L-homoserine:NADP+ oxidoreductase (reversible), EC 1.1.1.3
   NADPH + H+, proton + Aspartate 4-semialdehyde -> NADP+ + Homoserine  (chloroplast)
   Genes: ATws_4_4G27160

18. L-homoserine:NADP+ oxidoreductase, EC 1.1.1.3
   NADP+ + Homoserine -> NADPH + H+, proton + Aspartate 4-semialdehyde  (chloroplast)
   Genes: ATws_4_1G38020

19. aminoacetone:oxygen oxidoreductase(deaminating)
   H2O, water + O2, oxygen + H+, proton + Aminoacetone -> Hydrogen peroxide + Methylglyoxal + Ammonia  (chloroplast)
   Genes: ATws_4_CG10370
   Note: Evidence and GPR from Uniprot or BRENDA

20. aminoacetone:oxygen oxidoreductase(deaminating)
   H2O, water + O2, oxygen + H+, proton + Aminoacetone -> Hydrogen peroxide + Methylglyoxal + Ammonia  (chloroplast)
   Genes: ATws_4_CG10480
   Note: Evidence and GPR from Uniprot or BRENDA

21. aminoacetone:oxygen oxidoreductase(deaminating)
   H2O, water + O2, oxygen + H+, proton + Aminoacetone -> Hydrogen peroxide + Methylglyoxal + Ammonia  (chloroplast)
   Genes: ATws_4_CG10550
   Note: Evidence and GPR from Uniprot or BRENDA

22. aminoacetone:oxygen oxidoreductase(deaminating)
   H2O, water + O2, oxygen + H+, proton + Aminoacetone -> Hydrogen peroxide + Methylglyoxal + Ammonia  (chloroplast)
   Genes: ATws_4_CG10670
   Note: Evidence and GPR from Uniprot or BRENDA

23. choline,reduced-ferredoxin:oxygen oxidoreductase
   O2, oxygen + 2 H+, proton + Choline + 2 Reduced ferredoxin -> 2 H2O, water + 2 Oxidized ferredoxin + Betaine aldehyde  (chloroplast)
   Genes: ATws_4_4G37170
   Note: Imported from aragem model, gpr from Uniprot

24. O-phospho-L-serine phosphohydrolase, EC 3.1.3.3
   H2O, water + O-Phosphoserine -> Orthophosphate + Serine  (chloroplast)
   Genes: ATws_4_1G27380

25. L-serine ammonia-lyase, EC 4.3.1.19
   Serine -> Pyruvate + Ammonia  (chloroplast)
   Genes: ATws_4_3G18870

26. L-serine hydro-lyase (adding homocysteine; L-cystathionine-forming)
   Homocysteine + Serine -> H2O, water + Cystathionine  (chloroplast)
   Genes: ATws_4_2G42310
   Note: Evidence and GPR from Uniprot or BRENDA

27. L-serine hydro-lyase (adding homocysteine; L-cystathionine-forming) (reversible)
   H2O, water + Cystathionine -> Homocysteine + Serine  (chloroplast)
   Genes: ATws_4_2G42310
   Note: Evidence and GPR from Uniprot or BRENDA

28. L-serine hydro-lyase [adding 1-C-(indol-3-yl)glycerol 3-phosphate; L-tryptophan and glyceraldehyde-3-phosphate-forming], EC 4.2.1.20
   Indoleglycerol phosphate + Serine -> H2O, water + L-Tryptophan + 2 H+, proton + Glyceraldehyde 3-phosphate  (chloroplast)
   Genes: ATws_4_3G49860 and ATws_4_4G34300

29. O-phospho-L-homoserine phosphate-lyase (adding water;L-threonine-forming), EC 4.2.3.1
   H2O, water + O-Phosphohomoserine -> Orthophosphate + L-Threonine  (chloroplast)
   Genes: ATws_4_1G65580

30. L-threonine acetaldehyde-lyase (glycine-forming)
   L-Threonine -> Glycine + Acetaldehyde  (chloroplast)
   Note: Evidence and GPR from Uniprot or BRENDA

31. L-threonine acetaldehyde-lyase (glycine-forming) (reversible)
   Glycine + Acetaldehyde -> L-Threonine  (chloroplast)
   Note: Evidence and GPR from Uniprot or BRENDA

32. L-threonine ammonia-lyase (2-oxobutanoate-forming), EC 4.3.1.19
   L-Threonine -> 2-Oxobutanoate + Ammonia  (chloroplast)
   Genes: ATws_4_3G18870

33. O-phospho-L-homoserine phosphate-lyase (adding water;L-threonine-forming), EC 4.2.3.1
   H2O, water + O-Phosphohomoserine -> Orthophosphate + L-Threonine  (chloroplast)
   Genes: ATws_4_4G37120

34. L-serine hydro-lyase [adding 1-C-(indol-3-yl)glycerol 3-phosphate; L-tryptophan and glyceraldehyde-3-phosphate-forming], EC 4.2.1.20
   Indoleglycerol phosphate + Serine -> H2O, water + L-Tryptophan + 2 H+, proton + Glyceraldehyde 3-phosphate  (chloroplast)
   Genes: ATws_4_3G49860 and ATws_4_5G53330

35. L-Aspartate-4-semialdehyde:NADP+ oxidoreductase (phosphorylating), EC 1.2.1.11
   NADP+ + Orthophosphate + Aspartate 4-semialdehyde -> NADPH + H+, proton + Aspartyl-4-phosphate  (chloroplast)

36. L-homoserine:NADP+ oxidoreductase, EC 1.1.1.3
   NADP+ + Homoserine -> NADPH + H+, proton + Aspartate 4-semialdehyde  (chloroplast)
   Genes: ATws_4_4G27160

37. 3-Phosphoserine:2-oxoglutarate aminotransferase (reversible), EC 2.6.1.52
   Glutamate + 3-Phosphohydroxypyruvate -> alpha-Ketoglutarate, 2-Oxoglutarate + O-Phosphoserine  (chloroplast)
   Genes: ATws_4_2G17690

38. 3-Phosphoserine:2-oxoglutarate aminotransferase, EC 2.6.1.52
   alpha-Ketoglutarate, 2-Oxoglutarate + O-Phosphoserine -> Glutamate + 3-Phosphohydroxypyruvate  (chloroplast)
   Genes: ATws_4_2G17690

39. 3-Phosphoserine:2-oxoglutarate aminotransferase (reversible), EC 2.6.1.52
   Glutamate + 3-Phosphohydroxypyruvate -> alpha-Ketoglutarate, 2-Oxoglutarate + O-Phosphoserine  (chloroplast)
   Genes: ATws_4_4G42880

40. 3-Phosphoserine:2-oxoglutarate aminotransferase, EC 2.6.1.52
   alpha-Ketoglutarate, 2-Oxoglutarate + O-Phosphoserine -> Glutamate + 3-Phosphohydroxypyruvate  (chloroplast)
   Genes: ATws_4_4G42880

41. D-phosphoglycerate 2,3-phosphomutase (reversible), EC 5.4.2.11
   3-Phosphoglycerate -> 2-Phosphoglycerate  (chloroplast)
   Genes: ATws_4_1G30680

42. D-phosphoglycerate 2,3-phosphomutase, EC 5.4.2.11
   2-Phosphoglycerate -> 3-Phosphoglycerate  (chloroplast)
   Genes: ATws_4_1G30680

43. D-phosphoglycerate 2,3-phosphomutase (reversible), EC 5.4.2.11
   3-Phosphoglycerate -> 2-Phosphoglycerate  (chloroplast)
   Genes: ATws_4_1G70580

44. D-phosphoglycerate 2,3-phosphomutase, EC 5.4.2.11
   2-Phosphoglycerate -> 3-Phosphoglycerate  (chloroplast)
   Genes: ATws_4_1G70580

45. ATP:L-aspartate 4-phosphotransferase, EC 2.7.2.4
   Adenosine 5-triphosphate + Aspartate -> Adenosine 5-diphosphate + Aspartyl-4-phosphate  (chloroplast)
   Genes: ATws_4_3G11090

46. ATP:L-aspartate 4-phosphotransferase, EC 2.7.2.4
   Adenosine 5-triphosphate + Aspartate -> Adenosine 5-diphosphate + Aspartyl-4-phosphate  (chloroplast)
   Genes: ATws_4_4G27160

47. ATP:L-aspartate 4-phosphotransferase, EC 2.7.2.4
   Adenosine 5-triphosphate + Aspartate -> Adenosine 5-diphosphate + Aspartyl-4-phosphate  (chloroplast)
   Genes: ATws_4_5G21050

Genes: ATws_4_2G17400, ATws_4_3G18870, ATws_4_1G38020, ATws_4_3G11090, ATws_4_4G27160, ATws_4_5G21050, ATws_4_1G27380, ATws_4_2G42310, ATws_4_1G65580, ATws_4_4G37120, ATws_4_1G26530, ATws_4_3G28620, ATws_4_4G41490, ATws_4_1G30680, ATws_4_1G70580, ATws_4_CG10370, ATws_4_CG10480, ATws_4_CG10550, ATws_4_CG10670, ATws_4_3G49860, ATws_4_4G34300, ATws_4_5G53330, ATws_4_2G17690, ATws_4_4G42880, ATws_4_4G37170